# Folate Biosynthesis (SMP0426030)

Organism: Escherichia coli str. K-12 substr. MG1655
Category: Metabolite Pathway / Metabolic
Propagated by homology from SMP0000925

## Summary
The biosynthesis of folic acid begins as a product of purine nucleotides de novo biosynthesis pathway. Purine nucleotides are involved in a reaction with water through a GTP cyclohydrolase 1 protein complex, resulting in a hydrogen ion, formic acid and 7,8-dihydroneopterin 3-triphosphate. The latter compound is dephosphorylated through a dihydroneopterin triphosphate pyrophosphohydrolase resulting in the release of a pyrophosphate, hydrogen ion and 7,8-dihydroneopterin 3-phosphate. The latter product reacts with water spontaneously resulting in the release of a phosphate and a 7,8 -dihydroneopterin. 7,8 -dihydroneopterin reacts with a dihydroneopterin aldolase, releasing a glycoaldehyde and 6-hydroxymethyl-7,9-dihydropterin. Continuing, 6-hydroxymethyl-7,9-dihydropterin is phosphorylated with a ATP-driven 6-hydroxymethyl-7,8-dihydropterin pyrophosphokinase resulting in a (2-amino-4-hydroxy-7,8-dihydropteridin-6-yl)methyl diphosphate. Chorismate is metabolized by reacting with L-glutamine through a 4-amino-4-deoxychorismate synthase resulting in L-glutamic acid and 4-amino-4-deoxychorismate. The latter product is then catalyzed via an aminodeoxychorismate lyase resulting in pyruvic acid, hydrogen ion and p-aminobenzoic acid. (2-amino-4-hydroxy-7,8-dihydropteridin-6-yl)methyl diphosphate and p-aminobenzoic acid react with the help of a dihydropteroate synthase resulting in pyrophosphate and 7,8-dihydropteroic acid. This compound then reacts with L-glutamic acid through an ATP driven bifunctional folylpolyglutamate synthease / dihydrofolate synthease resulting in a 7,8-dihydrofolate monoglutamate. 7,8-dihydrofolate monoglutamate is then reduced via a NADPH mediated dihydrofolate reductase resulting in a tetrahydrofate which will continue and become a metabolite of the folate pathway